N2E2_metabolic_model_Dmed_v2_KBase_model (oerbilgin/sandbox): Butanoate metabolism
Organism: an organism or community that the file does not name
4 reactions and 20 genes.
The model file names no subsystems; reactions are grouped by the subsystem or pathway that their identifiers have in BiGG, VMH, KEGG or MetaCyc, so a group may be only a fragment of its pathway.

1. R Butane 2 3 diol NAD oxidoreductase (rxn02112_c0), EC 1.1.1.4
   NAD + BDOH <-> NADH + H+ + ACTN  (cytosol_0)
   Genes: N2E2_annotated_genome.CDS.7943

2. Acetoin racemase (rxn02115_c0), EC 5.1.2.4
   ACTN <-> (S)-Acetoin  (cytosol_0)
   Genes: N2E2_annotated_genome.CDS.10967

3. Malate NAD oxidoreductase decarboxylating (rxn00160_c0), EC 1.1.1.83
   NAD + D-Malate -> NADH + CO2 + Pyruvate  (cytosol_0)
   Genes: (N2E2_annotated_genome.CDS.7624) and (N2E2_annotated_genome.CDS.7624)

4. Acetoacetate:CoA ligase (AMP-forming) (rxn00988_c0), EC 6.2.1.16
   ATP + CoA + Acetoacetate -> PPi + AMP + H+ + Acetoacetyl-CoA  (cytosol_0)
   Genes: ((N2E2_annotated_genome.CDS.9427 or N2E2_annotated_genome.CDS.9346)) or ((N2E2_annotated_genome.CDS.8984 or N2E2_annotated_genome.CDS.8889 or N2E2_annotated_genome.CDS.9067 or N2E2_annotated_genome.CDS.9817 or N2E2_annotated_genome.CDS.9224 or N2E2_annotated_genome.CDS.6078 or N2E2_annotated_genome.CDS.8938 or N2E2_annotated_genome.CDS.9346 or N2E2_annotated_genome.CDS.9254 or N2E2_annotated_genome.CDS.8981 or N2E2_annotated_genome.CDS.6079 or N2E2_annotated_genome.CDS.8982 or N2E2_annotated_genome.CDS.6556 or N2E2_annotated_genome.CDS.8769 or N2E2_annotated_genome.CDS.6559) and (N2E2_annotated_genome.CDS.9585))